blankName (QuantitativeBiology/ai-hackathon-humangem): Glycosphingolipid metabolism
Organism: Homo sapiens
25 reactions and 75 genes.

- glucosylceramide pool + H2O -> ceramide pool + glucose in the lysosome. D-Glucosyl-N-acylsphingosine glucohydrolase (EC 3.2.1.45), encoded by GBA1 or SAPCD1.
- dehydroepiandrosterone sulfate + H2O -> dehydroepiandrosterone + H+ + sulfate in the cytosol. 3beta-Hydroxyandrost-5-en-17-one 3-sulfate sulfohydrolase (EC 3.1.6.2), encoded by STS.
- H2O + SM pool -> ceramide pool + H+ + phosphocholine in the lysosome. Sphingomyelin cholinephosphohydrolase (EC 3.1.4.12), encoded by SMPD3 or SMPD2 or SMPD4 or SMPD1 or ENPP7.
- globoside + H2O -> globotriaosylceramide + N-acetylgalactosamine in the lysosome. MAR00808 (EC 3.2.1.52), encoded by HEXB or HEXD or HEXA.
- globotriaosylceramide + H2O -> galactose + LacCer pool in the lysosome. MAR00804 (EC 3.2.1.52), encoded by HEXB or HEXD or HEXA.
- GM1 + H2O -> galactose + GM2 in the lysosome. MAR00832 (EC 3.2.1.23), encoded by LCT and GLB1L and GLB1 and TMPPE.
- GM2 + GM2A -> GM2A-GM2 in the lysosome. MAR00835, encoded by GM2A.
- GM2A-GM2 + H2O -> GM2A + GM3 + N-acetylgalactosamine in the lysosome. MAR00836 (EC 3.2.1.52), encoded by HEXB or HEXD or HEXA.
- GM3 + H2O -> LacCer pool + N-acetylneuraminate in the lysosome. MAR00826 (EC 3.2.1.18), encoded by NEU2 or NEU3 or NEU4 or NEU1.
- H2O + GM4 -> D-galactosyl-N-acylsphingosine + H+ + N-acetylneuraminate in the lysosome. Acylneuraminyl hydrolase (EC 3.2.1.18), encoded by NEU2 or TICRR or NEU3 or NEU4 or NEU1.
- D-galactosyl-N-acylsphingosine + PAPS -> H+ + PAP + sulfatide in the lysosome. 3'-Phosphoadenylylsulfate:galactosylceramide 3'-sulfotransferase (EC 2.8.2.11), encoded by GAL3ST1.
- H2O + sulfatide -> D-galactosyl-N-acylsphingosine + H+ + sulfate in the lysosome. Sulfatide sulfohydrolase (EC 3.1.6.8), encoded by ARSD or ARSA or ARSL.
- D-galactosyl-N-acylsphingosine + H2O -> ceramide pool + glucose in the lysosome. MAR00793 (EC 3.2.1.46), encoded by GALC.
- H2O + psychosine -> galactose + sphingosine in the lysosome. MAR00914 (EC 3.2.1.46), encoded by GALC. PMID 8281145.
- PAPS + psychosine <-> H+ + PAP + psychosine sulfate in the cytosol. 3'-Phosphoadenylylsulfate:galactosylsphingosine sulfotransferase (EC 2.8.2.11), encoded by GAL3ST1. PMID 1330860, 1330860, 1330860, 1330860.
- ceramide pool + UDP-galactose -> D-galactosyl-N-acylsphingosine + H+ + UDP in the cytosol. UDP-alpha-D-galactose:N-acylsphingosine D-galactosyltransferase (EC 2.4.1.45), encoded by UGT8. PMID 9125199, 423891, 423891, 423891, 9125199, 9125199.
- D-galactosyl-N-acylsphingosine + UDP-galactose -> digalactosylceramide + H+ + UDP in the cytosol. MAR00924 (EC 2.4.1.-), encoded by GLT8D1 or B4GALT7 or PIGV or PIGB or POMGNT1 or B4GALT1 or UGGT2 or GALNT7 or B4GALT2 or A4GNT or B4GALT6 or PIGZ or GLT8D2 or B4GALT4 or GCNT7 or STT3A or UGGT1 or B4GALNT3 or PIGM or OGT or GBGT1 or B3GNT7 or B4GALT5 or B4GALT3 or B3GALT2 or B3GALNT2 or STT3B or B4GALNT2 or MGAT5B or B3GNT2 or B3GALT1 or FUT9 or POFUT3 or QTGAL or B3GNT4 or B3GNT5 or B3GNT8 or B3GNT3 or FUT7 or B4GALNT4 or B3GALT5 or B3GLCT or FUT4 or POFUT4 or B3GNT6 or GLT6D1 or B3GNT9 or ALG1L2. PMID 7930586, 7930586, 7930586.
- ceramide pool + UDP-galactose -> D-galactosyl-N-acylsphingosine + H+ + UDP in the Golgi apparatus. UDP-alpha-D-galactose:N-acylsphingosine D-galactosyltransferase (EC 2.4.1.45), encoded by UGT8. PMID 9125199, 423891, 423891, 423891, 9125199, 9125199.
- D-galactosyl-N-acylsphingosine + UDP-galactose -> digalactosylceramide + H+ + UDP in the Golgi apparatus. MAR00925 (EC 2.4.1.-), encoded by GLT8D1 or B4GALT7 or PIGV or PIGB or POMGNT1 or B4GALT1 or UGGT2 or GALNT7 or B4GALT2 or A4GNT or B4GALT6 or PIGZ or GLT8D2 or B4GALT4 or GCNT7 or STT3A or UGGT1 or B4GALNT3 or PIGM or OGT or GBGT1 or B3GNT7 or B4GALT5 or B4GALT3 or B3GALT2 or B3GALNT2 or STT3B or B4GALNT2 or MGAT5B or B3GNT2 or B3GALT1 or FUT9 or POFUT3 or QTGAL or B3GNT4 or B3GNT5 or B3GNT8 or B3GNT3 or FUT7 or B4GALNT4 or B3GALT5 or B3GLCT or FUT4 or POFUT4 or B3GNT6 or GLT6D1 or B3GNT9 or ALG1L2. PMID 7930586, 7930586, 7930586.
- ceramide pool + UDP-galactose -> D-galactosyl-N-acylsphingosine + H+ + UDP in the endoplasmic reticulum. UDP-alpha-D-galactose:N-acylsphingosine D-galactosyltransferase (EC 2.4.1.45), encoded by UGT8. PMID 9125199, 423891, 423891, 423891, 9125199, 9125199.
- glucosylceramide pool + UDP-galactose -> H+ + LacCer pool + UDP in the cytosol. UDP-alpha-D-galactose:beta-D-glucosyl-(1<->1)-ceramide 4-beta-D-galactosyltransferase (EC 2.4.1.-), encoded by GLT8D1 or B4GALT7 or PIGV or PIGB or POMGNT1 or B4GALT1 or UGGT2 or GALNT7 or B4GALT2 or A4GNT or B4GALT6 or PIGZ or GLT8D2 or B4GALT4 or GCNT7 or STT3A or UGGT1 or B4GALNT3 or PIGM or OGT or GBGT1 or B3GNT7 or B4GALT5 or B4GALT3 or B3GALT2 or B3GALNT2 or STT3B or B4GALNT2 or MGAT5B or B3GNT2 or B3GALT1 or FUT9 or POFUT3 or QTGAL or B3GNT4 or B3GNT5 or B3GNT8 or B3GNT3 or FUT7 or B4GALNT4 or B3GALT5 or B3GLCT or FUT4 or POFUT4 or B3GNT6 or GLT6D1 or B3GNT9 or ALG1L2. PMID 11172001, 11172001, 11172001.
- UDP-galactose + ceramide pool -> H+ + UDP + D-galactosyl-N-acylsphingosine in the extracellular. N-Acylsphingosine Galactosyltransferase (EC 2.4.1.47), no gene assigned. PMID 423891, 9125199.
- UDP-galactose + ceramide pool -> H+ + UDP + D-galactosyl-N-acylsphingosine in the nucleus. N-Acylsphingosine Galactosyltransferase (EC 2.4.1.47), no gene assigned. PMID 423891, 9125199.
- PAPS + psychosine -> H+ + PAP + psychosine sulfate in the Golgi apparatus. Galactosylceramide Sulfotransferase (EC 2.8.2.11), encoded by GAL3ST1. PMID 1330860.
- PAPS + Galactosyl Glucosyl Ceramide -> PAP + lactosylceramide sulfate in the Golgi apparatus. Galactosylceramide Sulfotransferase (EC 2.8.2.11), encoded by GAL3ST1. PMID 1330860.